Pyrimidine synthesis in Escherichia coli 4 0967
Subsystem of AGORA2 Escherichia coli 4 0967, a genome-scale metabolic model of Escherichia coli 4 0967, version 2.01. It holds 23 reactions and 21 genes.

reaction | equation | compartment | EC | gene rule | PMID
Carbamoyl-Phosphate Synthase (Glutamine-Hydrolysing) | 2 ATP + L-glutamine + H2O + Bicarbonate => 2 ADP + Carbamoyl phosphate + L-glutamate + 2 H+ + phosphate | cytosol | 6.3.5.5 | 869687.5.3988_4.peg or 869687.5.3989_1.peg | -
aspartate carbamoyltransferase | L-aspartate + Carbamoyl phosphate => N-Carbamoyl-L-aspartate + H+ + phosphate | cytosol | 2.1.3.2 | 869687.5.3742_5.peg | -
Dihydroorotase | (S)-dihydroorotate + H2O <=> N-Carbamoyl-L-aspartate + H+ | cytosol | 3.5.2.3 | 869687.5.5683_6.peg | -
CTP Synthase (Glutamine) | ATP + L-glutamine + H2O + UTP => ADP + CTP + L-glutamate + 2 H+ + phosphate | cytosol | 6.3.4.2 | 869687.5.2907_19.peg | -
dihydoorotic acid dehydrogenase (quinone8) | (S)-dihydroorotate + Ubiquinone-8 => Orotate + Ubiquinol-8 | cytosol | 1.3.5.2 | 869687.5.2306_12.peg | -
Orotidine-5-phosphate pyrophosphate phosphoribosyltransferase | Orotate + 5-Phospho-alpha-D-ribose 1-diphosphate => Orotidine 5-phosphate + Diphosphate | cytosol | 2.4.2.10 | 869687.5.884_13.peg | -
Orotidine-5-Phosphate Decarboxylase | H+ + Orotidine 5-phosphate => CO2 + UMP | cytosol | 4.1.1.23 | 869687.5.5354_14.peg | -
dihydroorotic acid (menaquinone-8) | (S)-dihydroorotate + Menaquinone 8 => Menaquinol 8 + Orotate | cytosol | 1.3.5.2 | 869687.5.2306_12.peg | -
Uridine Kinase (ATP:Uridine) | ATP + Uridine => ADP + H+ + UMP | cytosol | 2.7.1.213, 2.7.1.48 | EC40967_RS01330 or WP_001295424.1 or (WP_000808376.1 or EC40967_RS14955) | -
cytidine kinase (dCTP:Cytidine) | Cytidine + dCTP => CMP + dCDP + H+ | cytosol | 2.7.1.48 | EC40967_RS01330 or (WP_000808376.1 or EC40967_RS14955) | -
cytidine kinase (dUTP:Cytidine) | Cytidine + dUTP => CMP + dUDP + H+ | cytosol | 2.7.1.48 | EC40967_RS01330 or (WP_000808376.1 or EC40967_RS14955) | -
cytidine kinase (dATP:Cytidine) | Cytidine + dATP => CMP + dADP + H+ | cytosol | 2.7.1.48 | EC40967_RS01330 or (WP_000808376.1 or EC40967_RS14955) | -
cytidine kinase (dGTP:Cytidine) | Cytidine + dGTP => CMP + dGDP + H+ | cytosol | 2.7.1.48 | EC40967_RS01330 or (EC40967_RS14955 or WP_000808376.1) | -
cytidine kinase (dTTP:Cytidine) | Cytidine + dTTP => CMP + dTDP + H+ | cytosol | 2.7.1.48 | EC40967_RS01330 or (WP_000808376.1 or EC40967_RS14955) | -
uridine kinase (GTP:Uridine) | GTP + Uridine => GDP + H+ + UMP | cytosol | 2.7.1.48 | EC40967_RS01330 or WP_001295424.1 or (EC40967_RS14955 or WP_000808376.1) | -
uridine kinase (ITP:Uridine) | ITP(3-) + Uridine => H+ + IDP(3-) + UMP | cytosol | 2.7.1.48 | EC40967_RS01330 or WP_001295424.1 or (EC40967_RS14955 or WP_000808376.1) | -
uridine kinase (UTP:Uridine) | Uridine + UTP => H+ + UDP + UMP | cytosol | 2.7.1.48 | EC40967_RS01330 or (EC40967_RS14955 or WP_000808376.1) | -
uridine kinase (dCTP:Uridine) | dCTP + Uridine => dCDP + H+ + UMP | cytosol | 2.7.1.48 | EC40967_RS01330 or (WP_000808376.1 or EC40967_RS14955) | -
uridine kinase (dUTP:Uridine) | dUTP + Uridine => dUDP + H+ + UMP | cytosol | 2.7.1.48 | EC40967_RS01330 or (WP_000808376.1 or EC40967_RS14955) | -
uridine kinase (dATP:Uridine) | dATP + Uridine => dADP + H+ + UMP | cytosol | 2.7.1.48 | EC40967_RS01330 or (EC40967_RS14955 or WP_000808376.1) | -
uridine kinase (dGTP:Uridine) | dGTP + Uridine => dGDP + H+ + UMP | cytosol | 2.7.1.48 | EC40967_RS01330 or (EC40967_RS14955 or WP_000808376.1) | -
uridine kinase (dTTP:Uridine) | dTTP + Uridine => dTDP + H+ + UMP | cytosol | 2.7.1.48 | EC40967_RS01330 or (WP_000808376.1 or EC40967_RS14955) | -
yUMP synthetase | alpha-D-Ribose 5-phosphate + uracil <=> H2O + Pseudouridine 5-phosphate | cytosol | 4.2.1.70 | (EC40967_RS07100 and EC40967_RS24605) or (EC40967_RS20425 and EC40967_RS27320 and EC40967_RS13750 and (WP_000846343.1 or EC40967_RS29070) and EC40967_RS25315 and EC40967_RS09775) | -